# Ribosome - Staphylococcus aureus 04-02981 (MRSA)
KEGG pathway suy03010
Organism: Staphylococcus aureus 04-02981 (MRSA) (Prokaryotes > Bacteria > Bacilli > Staphylococcus)
The steps and any description are KEGG's general ones. This genome's genes are matched to them by orthology.
Class: Genetic Information Processing > Translation

## Genes
  SA2981_rRNA01: 16S Ribosomal RNA [K01977]
  SA2981_rRNA05: 16S Ribosomal RNA [K01977]
  SA2981_rRNA10: 16S Ribosomal RNA [K01977]
  SA2981_rRNA13: 16S Ribosomal RNA [K01977]
  SA2981_rRNA16: 16S Ribosomal RNA [K01977]
  SA2981_rRNA02: 23S Ribosomal RNA [K01980]
  SA2981_rRNA06: 23S Ribosomal RNA [K01980]
  SA2981_rRNA09: 23S Ribosomal RNA [K01980]
  SA2981_rRNA12: 23S Ribosomal RNA [K01980]
  SA2981_rRNA15: 23S Ribosomal RNA [K01980]
  SA2981_rRNA03: 5S ribosomal RNA [K01985]
  SA2981_rRNA04: 5S Ribosomal RNA [K01985]
  SA2981_rRNA07: 5S Ribosomal RNA [K01985]
  SA2981_rRNA08: 5S Ribosomal RNA [K01985]
  SA2981_rRNA11: 5S Ribosomal RNA [K01985]
  SA2981_rRNA11a: 5S ribosomal RNA [K01985]
  SA2981_rRNA14: 5S Ribosomal RNA [K01985]
  SA2981_1432: SSU ribosomal protein S1p [K02945]
  rpsB (SA2981_1214): 30S ribosomal protein S2 [K02967]
  rpsC (SA2981_2182): 30S ribosomal protein S3 [K02982]
  rpsD (SA2981_1678): 30S ribosomal protein S4 [K02986]
  rpsE (SA2981_2171): 30S ribosomal protein S5 [K02988]
  rpsF (SA2981_0363): SSU ribosomal protein S6p [K02990]
  rpsG (SA2981_0523): SSU ribosomal protein S7p (S5e) [K02992]
  rpsH (SA2981_2174): 30S ribosomal protein S8 [K02994]
  rpsI (SA2981_2155): 30S ribosomal protein S9 [K02996]
  rpsJ (SA2981_2189): 30S ribosomal protein S10 [K02946]
  rpsK (SA2981_2163): 30S ribosomal protein S11 [K02948]
  rpsL (SA2981_0522): SSU ribosomal protein S12p (S23e) [K02950]
  rpsM (SA2981_2164): 30S ribosomal protein S13 [K02952]
  rpsN (SA2981_1291): 30S ribosomal protein S14 [K02954]
  rpsN (SA2981_2175): 30S ribosomal protein S14 [K02954]
  rpsO (SA2981_1231): 30S ribosomal protein S15 [K02956]
  rpsP (SA2981_1196): 30S ribosomal protein S16 [K02959]
  rpsQ (SA2981_2179): 30S ribosomal protein S17 [K02961]
  rpsR (SA2981_0365): SSU ribosomal protein S18p [K02963]
  rpsS (SA2981_2184): 30S ribosomal protein S19 [K02965]
  rpsT (SA2981_1544): 30S ribosomal protein S20 [K02968]
  rpsU (SA2981_1533): 30S ribosomal protein S21 [K02970]
  rplA (SA2981_0515): LSU ribosomal protein L1p (L10Ae) [K02863]
  rplB (SA2981_2185): 50S ribosomal protein L2 [K02886]
  rplC (SA2981_2188): 50S ribosomal protein L3 [K02906]
  rplD (SA2981_2187): 50S ribosomal protein L4 [K02926]
  rplE (SA2981_2176): 50S ribosomal protein L5 [K02931]
  rplF (SA2981_2173): 50S ribosomal protein L6 [K02933]
  SA2981_0521: Firmicutes ribosomal L7Ae family protein [K07590]
  rplI (SA2981_0015): 50S ribosomal protein L9 [K02939]
  rplJ (SA2981_0516): LSU ribosomal protein L10p (P0) [K02864]
  rplK (SA2981_0514): LSU ribosomal protein L11p (L12e) [K02867]
  rplL (SA2981_0517): LSU ribosomal protein L7/L12 (L23e) [K02935]
  rplM (SA2981_2156): 50S ribosomal protein L13 [K02871]
  rplN (SA2981_2178): 50S ribosomal protein L14 [K02874]
  rplO (SA2981_2169): 50S ribosomal protein L15 [K02876]
  rplP (SA2981_2181): 50S ribosomal protein L16 [K02878]
  rplQ (SA2981_2161): 50S ribosomal protein L17 [K02879]
  rplR (SA2981_2172): 50S ribosomal protein L18 [K02881]
  rplS (SA2981_1199): 50S ribosomal protein L19 [K02884]
  rplT (SA2981_1638): 50S ribosomal protein L20 [K02887]
  rplU (SA2981_1605): 50S ribosomal protein L21 [K02888]
  rplV (SA2981_2183): 50S ribosomal protein L22 [K02890]
  rplW (SA2981_2186): 50S ribosomal protein L23 [K02892]
  rplX (SA2981_2177): 50S ribosomal protein L24 [K02895]
  rplY (SA2981_0476): LSU ribosomal protein L25p [K02897]
  rpmA (SA2981_1603): 50S ribosomal protei L27 [K02899]
  rpmB (SA2981_1182): 50S ribosomal protein L28 [K02902]
  rpmC (SA2981_2180): 50S ribosomal protein L29 [K02904]
  rpmD (SA2981_2170): 50S ribosomal protein L30 [K02907]
  rpmE (SA2981_2060): LSU ribosomal protein L31p [K02909]
  rpmF (SA2981_1084): LSU ribosomal protein L32p [K02911]
  SA2981_0510: LSU ribosomal protein L33p [K02913]
  rpmG (SA2981_1290): 50S ribosomal protein L33 [K02913]
  rpmG (SA2981_1509): 50S ribosomal protein L33 [K02913]
  rpmH (SA2981_2653): 50S ribosomal protein L34 [K02914]
  rpmI (SA2981_1639): 50S ribosomal protein L35 [K02916]
  rpmJ (SA2981_2165): 50S ribosomal protein L36 [K02919]
